One subsystem of ZS_bin_24_pep (JianfengLiu1/Biohydrogen_GEMs_iMeta), a genome-scale metabolic model of an organism or community that the file does not name: 7 reactions and 3 genes.
The model file names no subsystems; reactions are grouped by the subsystem or pathway that their identifiers have in BiGG, VMH, KEGG or MetaCyc, so a group may be only a fragment of its pathway.

1. DGTP:pyruvate 2-O-phosphotransferase, cytosol, EC 2.7.1.40
   DGDP + H+ + Phosphoenolpyruvate → DGTP + Pyruvate  (cytosol)
   Genes: ZS_bin_24_GM000672

2. AP3S
   ADP + ATP + 4 H+ → P1,P3-Bis(5-adenosyl) triphosphate + Diphosphate  (cytosol)
   Genes: ZS_bin_24_GM000914

3. TPHAP
   H2O + P1,P3-Bis(5-adenosyl) triphosphate → ADP + AMP + 5 H+  (cytosol)

4. GDPDPKE
   ATP + GTP + 6 H+ → AMP + PppGpp  (cytosol)
   Genes: ZS_bin_24_GM000198

5. PPGPPDPE
   H2O + PppGpp → GTP + 7 H+ + Diphosphate  (cytosol)
   Genes: ZS_bin_24_GM000198

6. R1PI
   2-Deoxy-D-ribose 1-phosphate + 2 H+ ⇌ 2-deoxy-alpha-D-ribose 1-phosphate  (cytosol)

7. DATP:pyruvate O2-phosphotransferase Purine metabolism EC:2.7.1.40
   DADP + H+ + Phosphoenolpyruvate → DATP + Pyruvate  (cytosol)
   Genes: ZS_bin_24_GM000672

Genes: ZS_bin_24_GM000672, ZS_bin_24_GM000914, ZS_bin_24_GM000198

Subsystem: Purine metabolism